# Sulfur relay system - Shigella flexneri Shi06HN006 (serotype Yv)
KEGG pathway sfs04122
Organism: Shigella flexneri Shi06HN006 (serotype Yv) (Prokaryotes > Bacteria > Enterobacteria > Shigella)
The steps and any description are KEGG's general ones. This genome's genes are matched to them by orthology.
Class: Genetic Information Processing > Folding, sorting and degradation

[Interactions and regulation (reference wiring, genes placed by orthology)]
  SFyv_3740 [iscS] activates SFyv_5035 [tusA].
  SFyv_5035 [tusA] activates SFyv_4857 [tusD].
  SFyv_4857 [tusD] activates SFyv_4856 [tusC] and SFyv_1368 [tusE].
  SFyv_1368 [tusE] activates SFyv_1716 [mnmA] by binding.
  SFyv_1037 [moaD] binds SFyv_1098 [moeB].
  SFyv_1037 [moaD] activates SFyv_1039 [MOCS2B].
  SFyv_2151 [ynjE] is linked to SFyv_3740 [iscS] (relation type not given).
  SFyv_3740 [iscS] activates SFyv_1098 [moeB].
  SFyv_4855 [tusB] activates SFyv_4856 [tusC].
  SFyv_3740 [iscS] activates SFyv_0484 [thiI].
  SFyv_0484 [thiI] binds SFyv_5888 [thiF].
  SFyv_5887 [thiS] activates SFyv_5888 [thiF].

[Genes]
  SFyv_3740: YfhO [K04487; EC 2.8.1.7]
  SFyv_5035: sulfur transfer protein [K04085; EC 2.8.1.-]
  SFyv_4855: Protein TusB [K07237]
  SFyv_4856: Protein TusC [K07236]
  SFyv_4857: Sulfurtransferase TusD [K07235; EC 2.8.1.-]
  SFyv_1368: sulfur transfer protein TusE [K11179; EC 2.8.1.-]
  SFyv_1716: YcfB [K00566; EC 2.8.1.13]
  SFyv_1039: MoaE [K03635; EC 2.8.1.12]
  SFyv_1033: MoaA [K03639; EC 4.1.99.22]
  SFyv_1037: molybdopterin synthase small subunit [K03636]
  SFyv_2151: thiosulfate sulfur transferase [K21028; EC 2.8.1.11]
  SFyv_1098: MoeB [K21029; EC 2.7.7.80]
  SFyv_1036: molybdenum cofactor biosynthesis protein C [K03637; EC 4.6.1.17]
  SFyv_0012: molybdenum cofactor biosynthesis protein MogA [K03831; EC 2.7.7.75]
  SFyv_1034: MoaB [K03638; EC 2.7.7.75]
  SFyv_0484: tRNA sulfurtransferase [K03151; EC 2.8.1.4]
  SFyv_5887: thiamine biosynthesis protein ThiS [K03154]
  SFyv_5888: thiamine biosynthesis protein ThiF [K03148; EC 2.7.7.73]
